Pathway: Citrate cycle (TCA cycle) - Enterobacter cloacae ECNIH4
KEGG pathway ecln00020
Organism: Enterobacter cloacae ECNIH4 (Prokaryotes > Bacteria > Enterobacteria > Enterobacter)
Projected from a reference pathway through KEGG orthologs, so not all of it need apply to this organism.
Class: Metabolism > Carbohydrate metabolism

[Citrate cycle (TCA cycle, Krebs cycle) (module M00009, complete in this genome)]
(1) Acetyl-CoA + Oxaloacetate <=> Citrate. Citrate + CoA <=> Acetyl-CoA + H2O + Oxaloacetate (R00351, EC 2.3.3.1). Catalysed by citrate synthase: gltA (ECNIH4_16090).
(2) Citrate <=> Isocitrate. Citrate <=> cis-Aconitate + H2O (R01325, EC 4.2.1.3). Catalysed by aconitate hydratase: ECNIH4_10595; aconitate hydratase 2 / 2-methylisocitrate dehydratase: ECNIH4_18985. Then: Isocitrate <=> cis-Aconitate + H2O (R01900, EC 4.2.1.3). Catalysed by aconitate hydratase: ECNIH4_10595; aconitate hydratase 2 / 2-methylisocitrate dehydratase: ECNIH4_18985. Alternatively: Citrate <=> Isocitrate (R01324, EC 4.2.1.3). Catalysed by aconitate hydratase: ECNIH4_10595; aconitate hydratase 2 / 2-methylisocitrate dehydratase: ECNIH4_18985.
(3) Isocitrate => 2-Oxoglutarate. Isocitrate + NADP+ <=> Oxalosuccinate + NADPH + H+ (R01899, EC 1.1.1.42). Catalysed by isocitrate dehydrogenase: ECNIH4_13850. Then: Oxalosuccinate <=> 2-Oxoglutarate + CO2 (R00268, EC 1.1.1.42). Catalysed by isocitrate dehydrogenase: ECNIH4_13850. Alternatively: Isocitrate + NADP+ <=> 2-Oxoglutarate + CO2 + NADPH + H+ (R00267, EC 1.1.1.42). Catalysed by isocitrate dehydrogenase: ECNIH4_13850.
(4) 2-Oxoglutarate + Enzyme N6-(lipoyl)lysine => [Dihydrolipoyllysine-residue succinyltransferase] S-succinyldihydrolipoyllysine. 2-Oxoglutarate + Thiamin diphosphate <=> 3-Carboxy-1-hydroxypropyl-ThPP + CO2 (R00621, EC 1.2.4.2). Catalysed by 2-oxoglutarate dehydrogenase E1 component: ECNIH4_16065. Then: 3-Carboxy-1-hydroxypropyl-ThPP + Enzyme N6-(lipoyl)lysine <=> [Dihydrolipoyllysine-residue succinyltransferase] S-succinyldihydrolipoyllysine + Thiamin diphosphate (R03316, EC 1.2.4.2). Catalysed by 2-oxoglutarate dehydrogenase E1 component: ECNIH4_16065. Alternatively: 2-Oxoglutarate + Enzyme N6-(lipoyl)lysine <=> [Dihydrolipoyllysine-residue succinyltransferase] S-succinyldihydrolipoyllysine + CO2 (R01700, EC 1.2.4.2). Catalysed by 2-oxoglutarate dehydrogenase E1 component: ECNIH4_16065.
(5) [Dihydrolipoyllysine-residue succinyltransferase] S-succinyldihydrolipoyllysine <=> Succinyl-CoA + Enzyme N6-(dihydrolipoyl)lysine. Succinyl-CoA + Enzyme N6-(dihydrolipoyl)lysine <=> CoA + [Dihydrolipoyllysine-residue succinyltransferase] S-succinyldihydrolipoyllysine (R02570, EC 2.3.1.61). Catalysed by 2-oxoglutarate dehydrogenase E2 component (dihydrolipoamide succinyltransferase): ECNIH4_16060.
(6) Enzyme N6-(dihydrolipoyl)lysine <=> Enzyme N6-(lipoyl)lysine. Enzyme N6-(dihydrolipoyl)lysine + NAD+ <=> Enzyme N6-(lipoyl)lysine + NADH + H+ (R07618, EC 1.8.1.4). Catalysed by dihydrolipoyl dehydrogenase: ECNIH4_19005.
(7) Succinyl-CoA <=> Succinate. ATP + Succinate + CoA <=> ADP + Orthophosphate + Succinyl-CoA (R00405, EC 6.2.1.5). Catalysed by succinyl-CoA synthetase alpha subunit: ECNIH4_16050; succinyl-CoA synthetase beta subunit: sucC (ECNIH4_16055).
(8) Succinate <=> Fumarate. Quinone + Succinate <=> Hydroquinone + Fumarate (R02164, EC 1.3.5.1). Catalysed by succinate dehydrogenase flavoprotein subunit: sdhA (ECNIH4_16075); succinate dehydrogenase iron-sulfur subunit: sdhB (ECNIH4_16070); succinate dehydrogenase cytochrome b subunit: sdhC (ECNIH4_16085); succinate dehydrogenase membrane anchor subunit: sdhD (ECNIH4_16080); succinate dehydrogenase flavoprotein subunit: ECNIH4_20850; succinate dehydrogenase iron-sulfur subunit: ECNIH4_20855; succinate dehydrogenase subunit C: ECNIH4_20860; succinate dehydrogenase subunit D: ECNIH4_20865.
(9) Fumarate <=> (S)-Malate. (S)-Malate <=> Fumarate + H2O (R01082, EC 4.2.1.2). Catalysed by fumarate hydratase D: ECNIH4_13205; fumarate hydratase, class I: ECNIH4_08380, ECNIH4_12915; fumarate hydratase, class II: fumC (ECNIH4_12910).
(10) (S)-Malate => Oxaloacetate. (S)-Malate + NAD+ <=> Oxaloacetate + NADH + H+ (R00342, EC 1.1.1.37). Catalysed by malate dehydrogenase: ECNIH4_02730. Alternatively: (S)-Malate + Quinone <=> Oxaloacetate + Hydroquinone (R00361, EC 1.1.5.4). Catalysed by malate dehydrogenase (quinone): ECNIH4_07425.

[Pyruvate oxidation, pyruvate => acetyl-CoA (module M00307, complete in this genome)]
(1) Pyruvate + Thiamin diphosphate => 2-(alpha-Hydroxyethyl)thiamine diphosphate. Pyruvate + Thiamin diphosphate <=> 2-(alpha-Hydroxyethyl)thiamine diphosphate + CO2 (R00014, EC 1.2.4.1). Catalysed by pyruvate dehydrogenase E1 component: aceE (ECNIH4_19015).
(2) 2-(alpha-Hydroxyethyl)thiamine diphosphate + Enzyme N6-(lipoyl)lysine <=> [Dihydrolipoyllysine-residue acetyltransferase] S-acetyldihydrolipoyllysine + Thiamin diphosphate (R03270, EC 1.2.4.1). Catalysed by pyruvate dehydrogenase E1 component: aceE.
(3) [Dihydrolipoyllysine-residue acetyltransferase] S-acetyldihydrolipoyllysine <=> Acetyl-CoA + Enzyme N6-(dihydrolipoyl)lysine. Acetyl-CoA + Enzyme N6-(dihydrolipoyl)lysine <=> CoA + [Dihydrolipoyllysine-residue acetyltransferase] S-acetyldihydrolipoyllysine (R02569, EC 2.3.1.12). Catalysed by pyruvate dehydrogenase E2 component (dihydrolipoyllysine-residue acetyltransferase): aceF (ECNIH4_19010).
* Alternative to steps 1-3: Pyruvate => Acetyl-CoA. Pyruvate + CoA + NAD+ <=> Acetyl-CoA + CO2 + NADH + H+ (R00209, EC 1.2.1.104). Catalysed by pyruvate dehydrogenase E1 component: aceE; dihydrolipoyl dehydrogenase: ECNIH4_19005; pyruvate dehydrogenase E2 component (dihydrolipoyllysine-residue acetyltransferase): aceF. Alternatively: 2 Reduced ferredoxin + Acetyl-CoA + CO2 + 2 H+ <=> 2 Oxidized ferredoxin + Pyruvate + CoA (R01196, EC 1.2.7.1). Catalysed by pyruvate-ferredoxin/flavodoxin oxidoreductase: ECNIH4_11025. Alternatively: Pyruvate + CoA + Oxidized flavodoxin <=> Acetyl-CoA + CO2 + Reduced flavodoxin (R10866, EC 1.2.8.1). Catalysed by pyruvate-ferredoxin/flavodoxin oxidoreductase: ECNIH4_11025.
(4) Enzyme N6-(dihydrolipoyl)lysine <=> Enzyme N6-(lipoyl)lysine. Reaction R07618 (ECNIH4_19005), as in step 6 of module M00009.

[Further reactions]
* Oxaloacetate => Phosphoenolpyruvate. ATP + Oxaloacetate <=> ADP + Phosphoenolpyruvate + CO2 (R00341, EC 4.1.1.49). Catalysed by phosphoenolpyruvate carboxykinase (ATP): ECNIH4_01885.

[Modules complete in this genome]
* Citrate cycle, first carbon oxidation, oxaloacetate => 2-oxoglutarate (M00010)
* Citrate cycle, second carbon oxidation, 2-oxoglutarate => oxaloacetate (M00011)
* Gluconeogenesis, oxaloacetate => fructose-6P (M00003)
* Citrate cycle (TCA cycle, Krebs cycle) (M00009)
* Pyruvate oxidation, pyruvate => acetyl-CoA (M00307)
